Biosynthesis of secondary metabolites - Rickettsia prowazekii Breinl
KEGG pathway rpl01110
Organism: Rickettsia prowazekii Breinl (Prokaryotes > Bacteria > Alphaproteobacteria > Rickettsia)
Derived from the reference map by orthology, which does not show that the pathway is active here.
Class: Pathway map

Ubiquinone biosynthesis, prokaryotes, chorismate (+ polyprenyl-PP) => ubiquinol (module M00117, partly present)
1) Chorismate <=> 4-Hydroxybenzoate. Reaction R01302. No gene is listed for this step.
2) 4-Hydroxybenzoate + all-trans-Polyprenyl diphosphate <=> 4-Hydroxy-3-polyprenylbenzoate. all-trans-Polyprenyl diphosphate + 4-Hydroxybenzoate <=> 4-Hydroxy-3-polyprenylbenzoate + Diphosphate (R05000, EC 2.5.1.39). Catalysed by 4-hydroxybenzoate polyprenyltransferase: H375_8460.
3) 4-Hydroxy-3-polyprenylbenzoate <=> 2-Polyprenylphenol. 2-Polyprenylphenol + CO2 <=> 4-Hydroxy-3-polyprenylbenzoate (R04985, EC 4.1.1.98). Catalysed by 4-hydroxy-3-polyprenylbenzoate decarboxylase: H375_7030; flavin prenyltransferase: H375_730.
4) 2-Polyprenylphenol <=> 2-Polyprenyl-6-hydroxyphenol. Reaction R08768. No gene is listed for this step.
5) 2-Polyprenyl-6-hydroxyphenol <=> 2-Polyprenyl-6-methoxyphenol. 2-Polyprenyl-6-hydroxyphenol + S-Adenosyl-L-methionine <=> 2-Polyprenyl-6-methoxyphenol + S-Adenosyl-L-homocysteine (R08769, EC 2.1.1.222). Catalysed by 2-polyprenyl-6-hydroxyphenyl methylase / 3-demethylubiquinone-9 3-methyltransferase: H375_9110.
6) 2-Polyprenyl-6-methoxyphenol <=> 2-Methoxy-6-all-trans-polyprenyl-1,4-benzoquinol. 2-Polyprenyl-6-methoxyphenol + Oxygen <=> 2-Methoxy-6-all-trans-polyprenyl-1,4-benzoquinol + H2O (R12658, EC 1.14.13.-). Catalysed by 2-octaprenyl-6-methoxyphenol hydroxylase: H375_540.
7) 2-Methoxy-6-all-trans-polyprenyl-1,4-benzoquinol <=> 5-Methoxy-2-methyl-3-(all-trans-polyprenyl)benzene-1,4-diol. S-Adenosyl-L-methionine + 2-Methoxy-6-all-trans-polyprenyl-1,4-benzoquinol <=> S-Adenosyl-L-homocysteine + 5-Methoxy-2-methyl-3-(all-trans-polyprenyl)benzene-1,4-diol (R09737, EC 2.1.1.201). Catalysed by demethylmenaquinone methyltransferase / 2-methoxy-6-polyprenyl-1,4-benzoquinol methylase: H375_8520.
8) 5-Methoxy-2-methyl-3-(all-trans-polyprenyl)benzene-1,4-diol <=> 3-Demethylubiquinol. 5-Methoxy-2-methyl-3-(all-trans-polyprenyl)benzene-1,4-diol + Reduced acceptor + Oxygen <=> 3-Demethylubiquinol + Acceptor + H2O (R12067, EC 1.14.99.60). Catalysed by 3-demethoxyubiquinol 3-hydroxylase: H375_4330.
9) 3-Demethylubiquinol <=> Ubiquinol. S-Adenosyl-L-methionine + 3-Demethylubiquinol <=> S-Adenosyl-L-homocysteine + Ubiquinol (R12657, EC 2.1.1.64). Catalysed by 2-polyprenyl-6-hydroxyphenyl methylase / 3-demethylubiquinone-9 3-methyltransferase: H375_9110.

Lysine biosynthesis, DAP aminotransferase pathway, aspartate => lysine (module M00527, partly present)
1) L-Aspartate <=> 4-Phospho-L-aspartate. ATP + L-Aspartate <=> ADP + 4-Phospho-L-aspartate (R00480, EC 2.7.2.4). Catalysed by aspartate kinase: H375_7710.
2) 4-Phospho-L-aspartate <=> L-Aspartate 4-semialdehyde. L-Aspartate 4-semialdehyde + Orthophosphate + NADP+ <=> 4-Phospho-L-aspartate + NADPH + H+ (R02291, EC 1.2.1.11). Catalysed by aspartate-semialdehyde dehydrogenase: H375_2970.
3) L-Aspartate 4-semialdehyde <=> (2S,4S)-4-Hydroxy-2,3,4,5-tetrahydrodipicolinate. L-Aspartate 4-semialdehyde + Pyruvate <=> (2S,4S)-4-Hydroxy-2,3,4,5-tetrahydrodipicolinate + H2O (R10147, EC 4.3.3.7). Catalysed by 4-hydroxy-tetrahydrodipicolinate synthase: H375_1800.
4) (2S,4S)-4-Hydroxy-2,3,4,5-tetrahydrodipicolinate <=> 2,3,4,5-Tetrahydrodipicolinate. 2,3,4,5-Tetrahydrodipicolinate + NAD+ + H2O <=> (2S,4S)-4-Hydroxy-2,3,4,5-tetrahydrodipicolinate + NADH + H+ (R04198, EC 1.17.1.8). Catalysed by 4-hydroxy-tetrahydrodipicolinate reductase: H375_4790. Alternatively: 2,3,4,5-Tetrahydrodipicolinate + NADP+ + H2O <=> (2S,4S)-4-Hydroxy-2,3,4,5-tetrahydrodipicolinate + NADPH + H+ (R04199, EC 1.17.1.8). Catalysed by 4-hydroxy-tetrahydrodipicolinate reductase: H375_4790.
5) 2,3,4,5-Tetrahydrodipicolinate <=> LL-2,6-Diaminoheptanedioate. Reaction R07613. No gene is listed for this step.
6) LL-2,6-Diaminoheptanedioate <=> meso-2,6-Diaminoheptanedioate (R02735, EC 5.1.1.7). Catalysed by diaminopimelate epimerase: H375_1940.
7) meso-2,6-Diaminoheptanedioate <=> L-Lysine. Reaction R00451. No gene is listed for this step.

Heme biosynthesis, animals and fungi, glycine => heme (module M00868, partly present)
1) Glycine <=> 5-Aminolevulinate. Succinyl-CoA + Glycine <=> 5-Aminolevulinate + CoA + CO2 (R00830, EC 2.3.1.37). Catalysed by 5-aminolevulinate synthase: H375_6770.
2) 5-Aminolevulinate <=> Porphobilinogen. 2 5-Aminolevulinate <=> Porphobilinogen + 2 H2O (R00036, EC 4.2.1.24). Catalysed by porphobilinogen synthase: H375_750.
3) Porphobilinogen <=> Hydroxymethylbilane. 4 Porphobilinogen + H2O <=> Hydroxymethylbilane + 4 Ammonia (R00084, EC 2.5.1.61). Catalysed by hydroxymethylbilane synthase: H375_1430.
4) Hydroxymethylbilane <=> Uroporphyrinogen III. Reaction R03165. No gene is listed for this step.
5) Uroporphyrinogen III <=> Coproporphyrinogen III. Uroporphyrinogen III <=> Coproporphyrinogen III + 4 CO2 (R03197, EC 4.1.1.37). Catalysed by uroporphyrinogen decarboxylase: H375_6300.
6) Coproporphyrinogen III <=> Protoporphyrinogen IX. Coproporphyrinogen III + Oxygen <=> Protoporphyrinogen IX + 2 CO2 + 2 H2O (R03220, EC 1.3.3.3). Catalysed by coproporphyrinogen III oxidase: H375_6330.
7) Protoporphyrinogen IX <=> Protoporphyrin. Reaction R03222. No gene is listed for this step.
8) Protoporphyrin <=> Heme. Protoporphyrin + Fe2+ <=> Heme + 2 H+ (R00310, EC 4.98.1.1). Catalysed by protoporphyrin/coproporphyrin ferrochelatase: H375_6310.

Glyoxylate cycle (module M00012, partly present)
1) Acetyl-CoA + Oxaloacetate <=> Citrate. Citrate + CoA <=> Acetyl-CoA + H2O + Oxaloacetate (R00351, EC 2.3.3.1). Catalysed by citrate synthase: H375_6740.
2) Citrate <=> cis-Aconitate. Citrate <=> cis-Aconitate + H2O (R01325, EC 4.2.1.3). Catalysed by aconitate hydratase A / 2-methylisocitrate dehydratase: H375_7240.
3) cis-Aconitate <=> Isocitrate. Isocitrate <=> cis-Aconitate + H2O (R01900, EC 4.2.1.3). Catalysed by aconitate hydratase A / 2-methylisocitrate dehydratase: H375_7240.
4) Isocitrate <=> Glyoxylate. Reaction R00479. No gene is listed for this step.
5) Acetyl-CoA + Glyoxylate => (S)-Malate. Reaction R00472 or R00473 then R10612. No gene is listed for this step.
6) (S)-Malate <=> Oxaloacetate. (S)-Malate + NAD+ <=> Oxaloacetate + NADH + H+ (R00342, EC 1.1.1.37). Catalysed by malate dehydrogenase: H375_2330.

Further reactions
* Acetyl-CoA <=> Acetoacetyl-CoA. 2 Acetyl-CoA <=> CoA + Acetoacetyl-CoA (R00238, EC 2.3.1.9). Catalysed by acetyl-CoA C-acetyltransferase: H375_7880.
* trans-Anhydromevalonate 5-phosphate <=> Isopentenyl phosphate. trans-Anhydromevalonate 5-phosphate <=> Isopentenyl phosphate + CO2 (R12895, EC 4.1.1.126). Catalysed by flavin prenyltransferase: H375_730.
* Isopentenyl diphosphate <=> Dimethylallyl diphosphate (R01123, EC 5.3.3.2). Catalysed by isopentenyl-diphosphate Delta-isomerase: H375_1570.
* 3-Methyl-2-oxobutanoic acid <=> L-Valine. L-Valine + 2-Oxoglutarate <=> 3-Methyl-2-oxobutanoic acid + L-Glutamate (R01214, EC 2.6.1.42). Catalysed by branched-chain amino acid aminotransferase: H375_1810.
* (S)-3-Methyl-2-oxopentanoic acid <=> L-Isoleucine. L-Isoleucine + 2-Oxoglutarate <=> (S)-3-Methyl-2-oxopentanoic acid + L-Glutamate (R02199, EC 2.6.1.42). Catalysed by branched-chain amino acid aminotransferase: H375_1810.
* Glycine <=> L-Serine. 5,10-Methylenetetrahydrofolate + Glycine + H2O <=> Tetrahydrofolate + L-Serine (R00945, EC 2.1.2.1). Catalysed by glycine hydroxymethyltransferase: H375_7820.
* Glycine <=> Ammonia. Glycine + Tetrahydrofolate + NAD+ <=> 5,10-Methylenetetrahydrofolate + Ammonia + CO2 + NADH + H+ (R01221, EC 1.4.1.27). Catalysed by dihydrolipoyl dehydrogenase: H375_7180.
* Demethylmenaquinol <=> Menaquinol. Demethylmenaquinol + S-Adenosyl-L-methionine <=> Menaquinol + S-Adenosyl-L-homocysteine (R09736, EC 2.1.1.163). Catalysed by demethylmenaquinone methyltransferase / 2-methoxy-6-polyprenyl-1,4-benzoquinol methylase: H375_8520.
* D-Mannose 6-phosphate <=> D-Mannose 1-phosphate (R01818, EC 5.4.2.8). Catalysed by phosphomannomutase: H375_1040.
* Anthraniloyl-CoA <=> 2-Methylquinolin-4-ol. Anthraniloyl-CoA + 2 Malonyl-CoA <=> 2-Methylquinolin-4-ol + 3 CO2 + 3 CoA (R12049, EC 2.3.1.-). Catalysed by acyl carrier protein: H375_7600.
* L-Methionine <=> S-Adenosyl-L-methionine. Orthophosphate + Diphosphate + S-Adenosyl-L-methionine <=> ATP + L-Methionine + H2O (R00177, EC 2.5.1.6). Catalysed by S-adenosylmethionine synthetase: H375_7460.
* Ammonia <=> L-Glutamine. ATP + L-Glutamate + Ammonia <=> ADP + Orthophosphate + L-Glutamine (R00253, EC 6.3.1.2). Catalysed by glutamine synthetase: H375_1160.
* dTDP-4-dehydro-beta-L-rhamnose <=> dTDP-L-rhamnose. dTDP-L-rhamnose + NADP+ <=> dTDP-4-dehydro-beta-L-rhamnose + NADPH + H+ (R02777, EC 1.1.1.133). Catalysed by dTDP-4-dehydrorhamnose reductase: H375_2780.
* Phenylpyruvate <=> L-Phenylalanine. L-Phenylalanine + 2-Oxoglutarate <=> Phenylpyruvate + L-Glutamate (R00694, EC 2.6.1.1). Catalysed by aspartate aminotransferase: H375_5400.
* trans,trans-Farnesyl diphosphate <=> di-trans,poly-cis-Undecaprenyl diphosphate. trans,trans-Farnesyl diphosphate + 8 Isopentenyl diphosphate <=> di-trans,poly-cis-Undecaprenyl diphosphate + 8 Diphosphate (R06447, EC 2.5.1.31). Catalysed by undecaprenyl diphosphate synthase: H375_1840.
* trans,trans-Farnesyl diphosphate <=> all-trans-Octaprenyl diphosphate. trans,trans-Farnesyl diphosphate + 5 Isopentenyl diphosphate <=> all-trans-Octaprenyl diphosphate + 5 Diphosphate (R09248, EC 2.5.1.90). Catalysed by octaprenyl-diphosphate synthase: H375_1300.
* Acyl-carrier protein + Malonyl-CoA <=> Malonyl-[acyl-carrier protein]. Malonyl-CoA + Acyl-carrier protein <=> CoA + Malonyl-[acyl-carrier protein] (R01626, EC 2.3.1.39). Catalysed by [acyl-carrier-protein] S-malonyltransferase: H375_7890.
* cis-beta-D-Glucosyl-2-hydroxycinnamate <=> cis-2-Hydroxycinnamate. cis-beta-D-Glucosyl-2-hydroxycinnamate + H2O <=> cis-2-Hydroxycinnamate + D-Glucose (R04998, EC 3.2.1.21). Catalysed by beta-glucosidase: H375_8260.
* Malonyl-CoA <=> Dodecanoyl-[acyl-carrier protein]. Malonyl-CoA + Acetyl-CoA <=> Dodecanoyl-[acyl-carrier protein] (R11671). Catalysed by 3-oxoacyl-[acyl-carrier protein] reductase: H375_7610; enoyl-[acyl-carrier protein] reductase I: H375_2460; [acyl-carrier-protein] S-malonyltransferase: H375_7890.
* L-Aspartate <=> Oxaloacetate. L-Aspartate + 2-Oxoglutarate <=> Oxaloacetate + L-Glutamate (R00355, EC 2.6.1.1). Catalysed by aspartate aminotransferase: H375_5400.
* Pyruvate <=> Acetyl-CoA. Pyruvate + CoA + NAD+ <=> Acetyl-CoA + CO2 + NADH + H+ (R00209, EC 1.2.1.104). Catalysed by pyruvate dehydrogenase E1 component subunit alpha: H375_3550; pyruvate dehydrogenase E1 component subunit beta: H375_3540; dihydrolipoyl dehydrogenase: H375_7180; pyruvate dehydrogenase E2 component (dihydrolipoyllysine-residue acetyltransferase): H375_850.
* 4-Coumarate <=> 4-Hydroxystyrene. 4-Coumarate <=> 4-Hydroxystyrene + CO2 (R02952, EC 4.1.1.102). Catalysed by flavin prenyltransferase: H375_730.
* L-Tyrosine <=> 3-(4-Hydroxyphenyl)pyruvate. L-Tyrosine + 2-Oxoglutarate <=> 3-(4-Hydroxyphenyl)pyruvate + L-Glutamate (R00734, EC 2.6.1.1). Catalysed by aspartate aminotransferase: H375_5400.
* Dimethylallyl diphosphate <=> tRNA containing 6-isopentenyladenosine. Dimethylallyl diphosphate + tRNA adenine <=> Diphosphate + tRNA containing 6-isopentenyladenosine (R01122, EC 2.5.1.75). Catalysed by tRNA dimethylallyltransferase: H375_1030.
* 2-Oxoglutarate <=> Succinyl-CoA. 2-Oxoglutarate + CoA + NAD+ <=> Succinyl-CoA + CO2 + NADH + H+ (R08549, EC 1.2.1.105). Catalysed by dihydrolipoyl dehydrogenase: H375_7180; 2-oxoglutarate dehydrogenase E2 component (dihydrolipoamide succinyltransferase): H375_4450.
* Uroporphyrinogen I <=> Coproporphyrinogen I. Uroporphyrinogen I <=> Coproporphyrinogen I + 4 CO2 (R04972, EC 4.1.1.37). Catalysed by uroporphyrinogen decarboxylase: H375_6300.
* Heme <=> Heme O. Heme + H2O + trans,trans-Farnesyl diphosphate <=> Heme O + Diphosphate (R07411, EC 2.5.1.141). Catalysed by heme o synthase: H375_2640.
* Heme O <=> Heme A. Heme O + H2O + 2 Acceptor <=> Heme A + 2 Reduced acceptor (R07412, EC 1.17.99.9). Catalysed by heme a synthase: H375_3600.
* 2-Oxo-5-methylthiopentanoic acid <=> Homomethionine. 2-Oxo-5-methylthiopentanoic acid + L-Amino acid <=> Homomethionine + 2-Oxo acid (R08622, EC 2.6.1.-). Catalysed by branched-chain amino acid aminotransferase: H375_1810.
* CDP-diacylglycerol <=> Phosphatidylserine. CDP-diacylglycerol + L-Serine <=> CMP + Phosphatidylserine (R01800, EC 2.7.8.8). Catalysed by CDP-diacylglycerol---serine O-phosphatidyltransferase: H375_3750.
* Phosphatidylserine <=> Phosphatidylethanolamine. Phosphatidylserine <=> Phosphatidylethanolamine + CO2 (R02055, EC 4.1.1.65). Catalysed by phosphatidylserine decarboxylase: H375_3760.
* Phosphatidylethanolamine <=> Phosphatidate. Phosphatidylethanolamine + H2O <=> Ethanolamine + Phosphatidate (R02051, EC 3.1.4.4). Catalysed by phospholipase D: H375_7050.
* Phosphatidate <=> CDP-diacylglycerol. CTP + Phosphatidate <=> Diphosphate + CDP-diacylglycerol (R01799, EC 2.7.7.41). Catalysed by phosphatidate cytidylyltransferase: H375_1850.
* Phosphatidylcholine <=> Phosphatidate. Phosphatidylcholine + H2O <=> Phosphatidate + Choline (R01310, EC 3.1.4.4). Catalysed by phospholipase D: H375_7050.
* Phosphatidate <=> 1-Acyl-sn-glycerol 3-phosphate. Phosphatidate + CoA <=> 1-Acyl-sn-glycerol 3-phosphate + Acyl-CoA (R02241, EC 2.3.1.51). Catalysed by 1-acyl-sn-glycerol-3-phosphate acyltransferase: H375_1410.
* ADP <=> ATP. ATP + NDP <=> ADP + Nucleoside triphosphate (R00331, EC 2.7.4.6). Catalysed by nucleoside-diphosphate kinase: H375_5750.
* sn-Glycerol 3-phosphate <=> Glycerone phosphate. sn-Glycerol 3-phosphate + NAD+ <=> Glycerone phosphate + NADH + H+ (R00842, EC 1.1.1.94). Catalysed by glycerol-3-phosphate dehydrogenase (NAD(P)+): H375_1670.
* sn-Glycerol 3-phosphate <=> Glycerone phosphate. sn-Glycerol 3-phosphate + NADP+ <=> Glycerone phosphate + NADPH + H+ (R00844, EC 1.1.1.94). Catalysed by glycerol-3-phosphate dehydrogenase (NAD(P)+): H375_1670.
* 2-Polyprenyl-6-methoxyphenol <=> 2-Polyprenyl-6-methoxy-1,4-benzoquinone. 2-Polyprenyl-6-methoxyphenol + Oxygen <=> 2-Polyprenyl-6-methoxy-1,4-benzoquinone + H2O (R08773, EC 1.14.13.-). Catalysed by 2-octaprenyl-6-methoxyphenol hydroxylase: H375_540.
* 2-Polyprenyl-6-methoxy-1,4-benzoquinone <=> 2-Polyprenyl-3-methyl-6-methoxy-1,4-benzoquinone. 2-Polyprenyl-6-methoxy-1,4-benzoquinone + S-Adenosyl-L-methionine <=> 2-Polyprenyl-3-methyl-6-methoxy-1,4-benzoquinone + S-Adenosyl-L-homocysteine (R08774). Catalysed by demethylmenaquinone methyltransferase / 2-methoxy-6-polyprenyl-1,4-benzoquinol methylase: H375_8520.
* 2-Polyprenyl-3-methyl-6-methoxy-1,4-benzoquinone <=> 2-Polyprenyl-3-methyl-5-hydroxy-6-methoxy-1,4-benzoquinone. 2-Polyprenyl-3-methyl-6-methoxy-1,4-benzoquinone + Reduced acceptor + Oxygen <=> 2-Polyprenyl-3-methyl-5-hydroxy-6-methoxy-1,4-benzoquinone + Acceptor + H2O (R08775, EC 1.14.13.-). Catalysed by 3-demethoxyubiquinol 3-hydroxylase: H375_4330.
* D-Ribose 5-phosphate <=> D-Ribulose 5-phosphate (R01056, EC 5.3.1.6). Catalysed by ribose 5-phosphate isomerase B: H375_3150.
* 2-Oxoadipate <=> Glutaryl-CoA. 2-Oxoadipate + CoA + NAD+ <=> Glutaryl-CoA + CO2 + NADH + H+ (R01933, EC 1.2.1.-). Catalysed by dihydrolipoyl dehydrogenase: H375_7180; 2-oxoglutarate dehydrogenase E2 component (dihydrolipoamide succinyltransferase): H375_4450.
* Propanoyl-CoA <=> (S)-Methylmalonyl-CoA. ATP + Propanoyl-CoA + HCO3- <=> ADP + Orthophosphate + (S)-Methylmalonyl-CoA (R01859, EC 6.4.1.3). Catalysed by propionyl-CoA carboxylase alpha subunit: H375_9160; propionyl-CoA carboxylase beta subunit: H375_9150.
* Isocitrate <=> Oxalosuccinate. Isocitrate + NADP+ <=> Oxalosuccinate + NADPH + H+ (R01899, EC 1.1.1.42). Catalysed by isocitrate dehydrogenase: H375_3510.
* Oxalosuccinate <=> 2-Oxoglutarate. Oxalosuccinate <=> 2-Oxoglutarate + CO2 (R00268, EC 1.1.1.42). Catalysed by isocitrate dehydrogenase: H375_3510.
* (S)-Malate <=> Fumarate. (S)-Malate <=> Fumarate + H2O (R01082, EC 4.2.1.2). Catalysed by fumarate hydratase, class II: H375_8680.
* 1D-myo-Inositol 3-phosphate <=> myo-Inositol. 1D-myo-Inositol 3-phosphate + H2O <=> myo-Inositol + Orthophosphate (R01187, EC 3.1.3.25). Catalysed by myo-inositol-1(or 4)-monophosphatase: H375_3780.
* Succinate <=> Succinyl-CoA. ATP + Succinate + CoA <=> ADP + Orthophosphate + Succinyl-CoA (R00405, EC 6.2.1.5). Catalysed by succinyl-CoA synthetase alpha subunit: H375_1770; succinyl-CoA synthetase beta subunit: H375_1760.
* Succinate <=> Fumarate. Quinone + Succinate <=> Hydroquinone + Fumarate (R02164, EC 1.3.5.1). Catalysed by succinate dehydrogenase flavoprotein subunit: H375_5010; succinate dehydrogenase iron-sulfur subunit: H375_5870; succinate dehydrogenase cytochrome b subunit: H375_5030; succinate dehydrogenase membrane anchor subunit: H375_5020.
* Fe-coproporphyrin III <=> Coproporphyrin III. Fe-coproporphyrin III + 2 H+ <=> Coproporphyrin III + Fe2+ (R11329, EC 4.99.1.9). Catalysed by protoporphyrin/coproporphyrin ferrochelatase: H375_6310.
* AMP <=> ADP. ATP + AMP <=> 2 ADP (R00127, EC 2.7.4.3). Catalysed by adenylate kinase: H375_8940.
* L-Leucine <=> 4-Methyl-2-oxopentanoate. L-Leucine + 2-Oxoglutarate <=> 4-Methyl-2-oxopentanoate + L-Glutamate (R01090, EC 2.6.1.42). Catalysed by branched-chain amino acid aminotransferase: H375_1810.
* Apo-[acyl-carrier protein] <=> Acyl-carrier protein. CoA + Apo-[acyl-carrier protein] <=> Adenosine 3',5'-bisphosphate + Acyl-carrier protein (R01625, EC 2.7.8.7). Catalysed by holo-[acyl-carrier protein] synthase: H375_370.
* (S)-3-Hydroxybutanoyl-CoA <=> Acetoacetyl-CoA. (S)-3-Hydroxybutanoyl-CoA + NAD+ <=> Acetoacetyl-CoA + NADH + H+ (R01975, EC 1.1.1.35). Catalysed by 3-hydroxyacyl-CoA dehydrogenase / enoyl-CoA hydratase / 3-hydroxybutyryl-CoA epimerase: H375_560.
* Prunasin <=> Mandelonitrile. Prunasin + H2O <=> Mandelonitrile + D-Glucose (R02558, EC 3.2.1.21). Catalysed by beta-glucosidase: H375_8260.
* Prunasin <=> Amygdalin. Prunasin + D-Glucose <=> Amygdalin + H2O (R02985, EC 3.2.1.21). Catalysed by beta-glucosidase: H375_8260.
* (S)-3-Hydroxybutanoyl-CoA <=> Crotonoyl-CoA. (S)-3-Hydroxybutanoyl-CoA <=> Crotonoyl-CoA + H2O (R03026, EC 4.2.1.17). Catalysed by 3-hydroxyacyl-CoA dehydrogenase / enoyl-CoA hydratase / 3-hydroxybutyryl-CoA epimerase: H375_560.
* 1-(5-Phospho-D-ribosyl)-5-amino-4-imidazolecarboxylate <=> 1-(5'-Phosphoribosyl)-5-amino-4-(N-succinocarboxamide)-imidazole. ATP + 1-(5-Phospho-D-ribosyl)-5-amino-4-imidazolecarboxylate + L-Aspartate <=> ADP + Orthophosphate + 1-(5'-Phosphoribosyl)-5-amino-4-(N-succinocarboxamide)-imidazole (R04591, EC 6.3.2.6). Catalysed by phosphoribosylaminoimidazole-succinocarboxamide synthase: H375_4000.
* (2S,3S)-3-Hydroxy-2-methylbutanoyl-CoA <=> 2-Methylacetoacetyl-CoA. (2S,3S)-3-Hydroxy-2-methylbutanoyl-CoA + NAD+ <=> 2-Methylacetoacetyl-CoA + NADH + H+ (R04203, EC 1.1.1.35). Catalysed by 3-hydroxyacyl-CoA dehydrogenase / enoyl-CoA hydratase / 3-hydroxybutyryl-CoA epimerase: H375_560.
* (2S,3S)-3-Hydroxy-2-methylbutanoyl-CoA <=> 2-Methylbut-2-enoyl-CoA. (2S,3S)-3-Hydroxy-2-methylbutanoyl-CoA <=> 2-Methylbut-2-enoyl-CoA + H2O (R04204, EC 4.2.1.17). Catalysed by 3-hydroxyacyl-CoA dehydrogenase / enoyl-CoA hydratase / 3-hydroxybutyryl-CoA epimerase: H375_560.
* 2-Octaprenyl-6-methoxy-1,4-benzoquinone <=> 2-Octaprenyl-3-methyl-6-methoxy-1,4-benzoquinone. 2-Octaprenyl-6-methoxy-1,4-benzoquinone + S-Adenosyl-L-methionine <=> 2-Octaprenyl-3-methyl-6-methoxy-1,4-benzoquinone + S-Adenosyl-L-homocysteine (R04990). Catalysed by demethylmenaquinone methyltransferase / 2-methoxy-6-polyprenyl-1,4-benzoquinol methylase: H375_8520.
* 2-Octaprenyl-3-methyl-5-hydroxy-6-methoxy-1,4-benzoquinone <=> Ubiquinone-8. 2-Octaprenyl-3-methyl-5-hydroxy-6-methoxy-1,4-benzoquinone + S-Adenosyl-L-methionine <=> Ubiquinone-8 + S-Adenosyl-L-homocysteine (R05614, EC 2.1.1.64). Catalysed by 2-polyprenyl-6-hydroxyphenyl methylase / 3-demethylubiquinone-9 3-methyltransferase: H375_9110.
* Enzyme N6-(dihydrolipoyl)lysine + NAD+ <=> Enzyme N6-(lipoyl)lysine + NADH + H+ (R07618, EC 1.8.1.4). Catalysed by dihydrolipoyl dehydrogenase: H375_7180.

Other genes on the map
* H375_1190: pyruvate, orthophosphate dikinase [K01006; EC 2.7.9.1]
* H375_6320: protoporphyrinogen IX oxidase [K08973; EC 1.3.99.-]
